Alanine biosynthesis|Leucine Biosynthesis|Isoleucine degradation|Aminotransferases:Aromatic Pathway and More, A work in progress|Pyruvate Alanine Serine Interconversions|Dehydrogenase complexes|Branched-Chain Amino Acid Biosynthesis|Leucine Degradation and HMG-CoA Metabolism|Methionine Salvage|Branched chain amino acid degradation regulons|Valine degradation in an organism or community that the file does not name
Subsystem of TBepimetabat3207Balanced (celawson87/reverseEcology), a genome-scale metabolic model of an organism or community that the file does not name. It holds 3 reactions and 1 gene.

1. L-Leucine:2-oxoglutarate aminotransferase (rxn00806), EC 2.6.1.42, 2.6.1.6, 2.6.1.67
   2-Oxoglutarate + L-Leucine <-> L-Glutamate + 4MOP  (cytoplasm)
   Genes: kb|g.236056.CDS.688

2. L-Isoleucine:2-oxoglutarate aminotransferase (rxn01575), EC 2.6.1.42
   2-Oxoglutarate + L-Isoleucine <-> L-Glutamate + 3MOP  (cytoplasm)
   Genes: kb|g.236056.CDS.688

3. L-Valine:2-oxoglutarate aminotransferase (rxn00903), EC 2.6.1.42, 2.6.1.6
   L-Valine + 2-Oxoglutarate <-> 3-Methyl-2-oxobutanoate + L-Glutamate  (cytoplasm)
   Genes: kb|g.236056.CDS.688